Microbial metabolism in diverse environments - Agrococcus sp. SCSIO52902
KEGG pathway agri01120
Organism: Agrococcus sp. SCSIO52902
The steps and any description are KEGG's general ones. This genome's genes are matched to them by orthology.
Only part of this genome's gene assignments is listed here.
Class: Pathway map

Reactions
Succinate <=> Succinyl-CoA. ATP + Succinate + CoA <=> ADP + Orthophosphate + Succinyl-CoA (R00405, EC 6.2.1.5). Catalysed by succinyl-CoA synthetase alpha subunit: sucD (MU522_07120); succinyl-CoA synthetase beta subunit: sucC (MU522_07115).
Acetate <=> Acetyl-CoA. ATP + Acetate + CoA <=> AMP + Diphosphate + Acetyl-CoA (R00235, EC 6.2.1.1). Catalysed by acetyl-CoA synthetase: acs (MU522_02275).
(2S)-Lactyl-2-diphospho-5'-guanosine + 7,8-Didemethyl-8-hydroxy-5-deazariboflavin <=> Coenzyme F420-0. 7,8-Didemethyl-8-hydroxy-5-deazariboflavin + (2S)-Lactyl-2-diphospho-5'-guanosine <=> Coenzyme F420-0 + GMP (R09398, EC 2.7.8.28). Catalysed by LPPG:FO 2-phospho-L-lactate transferase: cofD (MU522_08495).
Pyruvate <=> Phosphoenolpyruvate. ATP + Pyruvate <=> ADP + Phosphoenolpyruvate (R00200, EC 2.7.1.40). Catalysed by pyruvate kinase: pyk (MU522_11295).
Enolpyruvoyl-2-diphospho-5'-guanosine + 7,8-Didemethyl-8-hydroxy-5-deazariboflavin <=> Dehydro coenzyme F420-0. Enolpyruvoyl-2-diphospho-5'-guanosine + 7,8-Didemethyl-8-hydroxy-5-deazariboflavin <=> GMP + Dehydro coenzyme F420-0 (R12648, EC 2.7.8.28). Catalysed by LPPG:FO 2-phospho-L-lactate transferase: cofD.
L-Glutamate <=> L-Glutamyl-tRNA(Glu). tRNA(Glu) + L-Glutamate + ATP <=> L-Glutamyl-tRNA(Glu) + Diphosphate + AMP (R05578, EC 6.1.1.17). Catalysed by glutamyl-tRNA synthetase: gltX (MU522_01150).
D-Glucose 1-phosphate <=> alpha-D-Glucose 6-phosphate (R00959, EC 5.4.2.2). Catalysed by phosphoglucomutase: pgm (MU522_03130).
2,3,4,5-Tetrahydrodipicolinate <=> (2S,4S)-4-Hydroxy-2,3,4,5-tetrahydrodipicolinate. 2,3,4,5-Tetrahydrodipicolinate + NAD+ + H2O <=> (2S,4S)-4-Hydroxy-2,3,4,5-tetrahydrodipicolinate + NADH + H+ (R04198, EC 1.17.1.8). Catalysed by 4-hydroxy-tetrahydrodipicolinate reductase: dapB (MU522_09165).
2,3,4,5-Tetrahydrodipicolinate <=> (2S,4S)-4-Hydroxy-2,3,4,5-tetrahydrodipicolinate. 2,3,4,5-Tetrahydrodipicolinate + NADP+ + H2O <=> (2S,4S)-4-Hydroxy-2,3,4,5-tetrahydrodipicolinate + NADPH + H+ (R04199, EC 1.17.1.8). Catalysed by 4-hydroxy-tetrahydrodipicolinate reductase: dapB.
